One subsystem of ecModel_batch (SysBioChalmers/EnzymeConstrained_humanModels), a genome-scale metabolic model of Homo sapiens: 110 reactions and 33 genes.

1. (arm)
   H+ + linoleoyl-CoA + NADPH + O2 -> pmet_HMR_2368  (cytosol)
   Genes: FADS2 or FADS1 or FADS3

2. (No1)
   0.0073409 prot_O95864 [extracellular] + pmet_HMR_2368 [cytosol] -> gamma-linolenoyl-CoA [cytosol] + 2 H2O [cytosol] + NADP+ [cytosol]
   Genes: FADS2

3. (arm)
   gamma-linolenoyl-CoA + H+ + malonyl-CoA -> pmet_HMR_2371  (cytosol)
   Genes: ELOVL5 or ELOVL1 or ELOVL7 or ELOVL6 or ELOVL2

4. (No1)
   0.00010288 prot_Q9NYP7 [extracellular] + pmet_HMR_2371 [cytosol] -> 3-oxo-dihomo-gamma-linolenoyl-CoA [cytosol] + CO2 [cytosol] + CoA [cytosol]
   Genes: ELOVL5

5. HMR 2374
   3-oxo-dihomo-gamma-linolenoyl-CoA + H+ + NADPH -> 3(S)-hydroxy-dihomo-gamma-linolenoyl-CoA + NADP+  (cytosol)

6. HMR 2376
   3(S)-hydroxy-dihomo-gamma-linolenoyl-CoA -> H2O + trans-2-cis,cis,cis-8,11,14-eicosatetraenoyl-CoA  (cytosol)

7. (No1)
   H+ [cytosol] + NADPH [cytosol] + trans-2-cis,cis,cis-8,11,14-eicosatetraenoyl-CoA [cytosol] + 0.0016244 prot_Q9NZ01 [extracellular] -> dihomo-gamma-linolenoyl-CoA [cytosol] + NADP+ [cytosol]
   Genes: TECR

8. (arm)
   dihomo-gamma-linolenoyl-CoA + H+ + NADPH + O2 -> pmet_HMR_2380  (cytosol)
   Genes: FADS2 or FADS1 or FADS3

9. (No1)
   0.0073409 prot_O95864 [extracellular] + pmet_HMR_2380 [cytosol] -> arachidonyl-CoA [cytosol] + 2 H2O [cytosol] + NADP+ [cytosol]
   Genes: FADS2

10. (arm)
   arachidonyl-CoA + H+ + malonyl-CoA -> pmet_HMR_2383  (cytosol)
   Genes: ELOVL5 or ELOVL1 or ELOVL7 or ELOVL6 or ELOVL2

11. (No1)
   0.00010288 prot_Q9NYP7 [extracellular] + pmet_HMR_2383 [cytosol] -> 3-oxo-docosa-7,10,13,16-all-cis-tetraenoyl-CoA [cytosol] + CO2 [cytosol] + CoA [cytosol]
   Genes: ELOVL5

12. (No1)
   3-oxo-docosa-7,10,13,16-all-cis-tetraenoyl-CoA [cytosol] + H+ [cytosol] + NADPH [cytosol] + 4.7893e-05 prot_Q53GQ0 [extracellular] -> 3(S)-hydroxy-docosa-7,10,13,16-all-cis-tetraenoyl-CoA [cytosol] + NADP+ [cytosol]
   Genes: HSD17B12

13. (arm)
   3(S)-hydroxy-docosa-7,10,13,16-all-cis-tetraenoyl-CoA -> pmet_HMR_2389  (cytosol)
   Genes: HACD3 or HIGD2A or HACD1 or HACD2

14. (No1)
   6.6138e-11 prot_Q9P035 [extracellular] + pmet_HMR_2389 [cytosol] -> (2E,7Z,10Z,13Z,16Z)-docosapentaenoyl-CoA [cytosol] + H2O [cytosol]
   Genes: HACD3

15. (No2)
   6.6138e-11 prot_Q9BW72 [extracellular] + pmet_HMR_2389 [cytosol] -> (2E,7Z,10Z,13Z,16Z)-docosapentaenoyl-CoA [cytosol] + H2O [cytosol]
   Genes: HIGD2A

16. (No3)
   6.6138e-11 prot_B0YJ81 [extracellular] + pmet_HMR_2389 [cytosol] -> (2E,7Z,10Z,13Z,16Z)-docosapentaenoyl-CoA [cytosol] + H2O [cytosol]
   Genes: HACD1

17. (No4)
   6.6138e-11 prot_Q6Y1H2 [extracellular] + pmet_HMR_2389 [cytosol] -> (2E,7Z,10Z,13Z,16Z)-docosapentaenoyl-CoA [cytosol] + H2O [cytosol]
   Genes: HACD2

18. (No2)
   0.00010288 prot_Q9BW60 [extracellular] + pmet_HMR_2383 [cytosol] -> 3-oxo-docosa-7,10,13,16-all-cis-tetraenoyl-CoA [cytosol] + CO2 [cytosol] + CoA [cytosol]
   Genes: ELOVL1

19. (No3)
   0.00010288 prot_A1L3X0 [extracellular] + pmet_HMR_2383 [cytosol] -> 3-oxo-docosa-7,10,13,16-all-cis-tetraenoyl-CoA [cytosol] + CO2 [cytosol] + CoA [cytosol]
   Genes: ELOVL7

20. (No4)
   0.00010288 prot_Q9H5J4 [extracellular] + pmet_HMR_2383 [cytosol] -> 3-oxo-docosa-7,10,13,16-all-cis-tetraenoyl-CoA [cytosol] + CO2 [cytosol] + CoA [cytosol]
   Genes: ELOVL6

21. (No5)
   0.00010288 prot_Q9NXB9 [extracellular] + pmet_HMR_2383 [cytosol] -> 3-oxo-docosa-7,10,13,16-all-cis-tetraenoyl-CoA [cytosol] + CO2 [cytosol] + CoA [cytosol]
   Genes: ELOVL2

22. (No2)
   0.00079365 prot_O60427 [extracellular] + pmet_HMR_2380 [cytosol] -> arachidonyl-CoA [cytosol] + 2 H2O [cytosol] + NADP+ [cytosol]
   Genes: FADS1

23. (No3)
   0.00079365 prot_Q9Y5Q0 [extracellular] + pmet_HMR_2380 [cytosol] -> arachidonyl-CoA [cytosol] + 2 H2O [cytosol] + NADP+ [cytosol]
   Genes: FADS3

24. (arm)
   dihomo-gamma-linolenoyl-CoA + H+ + malonyl-CoA -> pmet_HMR_2415  (cytosol)
   Genes: ELOVL5 or ELOVL1 or ELOVL7 or ELOVL6 or ELOVL2

25. (No1)
   0.00010288 prot_Q9NYP7 [extracellular] + pmet_HMR_2415 [cytosol] -> 3-oxo-docosa-cis,cis,cis-10,13,16-trienoyl-CoA [cytosol] + CO2 [cytosol] + CoA [cytosol]
   Genes: ELOVL5

26. (No1)
   3-oxo-docosa-cis,cis,cis-10,13,16-trienoyl-CoA [cytosol] + H+ [cytosol] + NADPH [cytosol] + 4.7893e-05 prot_Q53GQ0 [extracellular] -> 3(S)-hydroxy-10,13,16-all-cis-docosatrienoyl-CoA [cytosol] + NADP+ [cytosol]
   Genes: HSD17B12

27. (arm)
   3(S)-hydroxy-10,13,16-all-cis-docosatrienoyl-CoA -> pmet_HMR_2419  (cytosol)
   Genes: HACD3 or HIGD2A or HACD1 or HACD2

28. (No1)
   6.6138e-11 prot_Q9P035 [extracellular] + pmet_HMR_2419 [cytosol] -> H2O [cytosol] + trans,cis,cis,cis-2,10,13,16-docosatetraenoyl-CoA [cytosol]
   Genes: HACD3

29. (No1)
   H+ [cytosol] + NADPH [cytosol] + trans,cis,cis,cis-2,10,13,16-docosatetraenoyl-CoA [cytosol] + 0.0016244 prot_Q9NZ01 [extracellular] -> 10,13,16-docosatrienoyl-CoA [cytosol] + NADP+ [cytosol]
   Genes: TECR

30. (No2)
   6.6138e-11 prot_Q9BW72 [extracellular] + pmet_HMR_2419 [cytosol] -> H2O [cytosol] + trans,cis,cis,cis-2,10,13,16-docosatetraenoyl-CoA [cytosol]
   Genes: HIGD2A

31. (No3)
   6.6138e-11 prot_B0YJ81 [extracellular] + pmet_HMR_2419 [cytosol] -> H2O [cytosol] + trans,cis,cis,cis-2,10,13,16-docosatetraenoyl-CoA [cytosol]
   Genes: HACD1

32. (No4)
   6.6138e-11 prot_Q6Y1H2 [extracellular] + pmet_HMR_2419 [cytosol] -> H2O [cytosol] + trans,cis,cis,cis-2,10,13,16-docosatetraenoyl-CoA [cytosol]
   Genes: HACD2

33. (No2)
   0.00010288 prot_Q9BW60 [extracellular] + pmet_HMR_2415 [cytosol] -> 3-oxo-docosa-cis,cis,cis-10,13,16-trienoyl-CoA [cytosol] + CO2 [cytosol] + CoA [cytosol]
   Genes: ELOVL1

34. (No3)
   0.00010288 prot_A1L3X0 [extracellular] + pmet_HMR_2415 [cytosol] -> 3-oxo-docosa-cis,cis,cis-10,13,16-trienoyl-CoA [cytosol] + CO2 [cytosol] + CoA [cytosol]
   Genes: ELOVL7

35. (No4)
   0.00010288 prot_Q9H5J4 [extracellular] + pmet_HMR_2415 [cytosol] -> 3-oxo-docosa-cis,cis,cis-10,13,16-trienoyl-CoA [cytosol] + CO2 [cytosol] + CoA [cytosol]
   Genes: ELOVL6

36. (No5)
   0.00010288 prot_Q9NXB9 [extracellular] + pmet_HMR_2415 [cytosol] -> 3-oxo-docosa-cis,cis,cis-10,13,16-trienoyl-CoA [cytosol] + CO2 [cytosol] + CoA [cytosol]
   Genes: ELOVL2

37. (No2)
   0.00010288 prot_Q9BW60 [extracellular] + pmet_HMR_2371 [cytosol] -> 3-oxo-dihomo-gamma-linolenoyl-CoA [cytosol] + CO2 [cytosol] + CoA [cytosol]
   Genes: ELOVL1

38. (No3)
   0.00010288 prot_A1L3X0 [extracellular] + pmet_HMR_2371 [cytosol] -> 3-oxo-dihomo-gamma-linolenoyl-CoA [cytosol] + CO2 [cytosol] + CoA [cytosol]
   Genes: ELOVL7

39. (No4)
   0.00010288 prot_Q9H5J4 [extracellular] + pmet_HMR_2371 [cytosol] -> 3-oxo-dihomo-gamma-linolenoyl-CoA [cytosol] + CO2 [cytosol] + CoA [cytosol]
   Genes: ELOVL6

40. (No5)
   0.00010288 prot_Q9NXB9 [extracellular] + pmet_HMR_2371 [cytosol] -> 3-oxo-dihomo-gamma-linolenoyl-CoA [cytosol] + CO2 [cytosol] + CoA [cytosol]
   Genes: ELOVL2

41. (No2)
   0.00079365 prot_O60427 [extracellular] + pmet_HMR_2368 [cytosol] -> gamma-linolenoyl-CoA [cytosol] + 2 H2O [cytosol] + NADP+ [cytosol]
   Genes: FADS1

42. (No3)
   0.00079365 prot_Q9Y5Q0 [extracellular] + pmet_HMR_2368 [cytosol] -> gamma-linolenoyl-CoA [cytosol] + 2 H2O [cytosol] + NADP+ [cytosol]
   Genes: FADS3

43. (arm)
   (7Z,10Z,13Z,16Z)-docosatetraenoyl-CoA + H+ + malonyl-CoA -> pmet_HMR_2395  (cytosol)
   Genes: ELOVL5 or ELOVL1 or ELOVL7 or ELOVL6 or ELOVL2

44. (No1)
   0.00010288 prot_Q9NYP7 [extracellular] + pmet_HMR_2395 [cytosol] -> 3-oxo-tetracosa-9,12,15,18-all-cis-tetraenoyl-CoA [cytosol] + CO2 [cytosol] + CoA [cytosol]
   Genes: ELOVL5

45. (No1)
   3-oxo-tetracosa-9,12,15,18-all-cis-tetraenoyl-CoA [cytosol] + H+ [cytosol] + NADPH [cytosol] + 4.7893e-05 prot_Q53GQ0 [extracellular] -> 3(S)-hydroxy-tetracosa-12,15,18,21-all-cis-tetraenoyl-CoA [cytosol] + NADP+ [cytosol]
   Genes: HSD17B12

46. (arm)
   3(S)-hydroxy-tetracosa-12,15,18,21-all-cis-tetraenoyl-CoA -> pmet_HMR_2399  (cytosol)
   Genes: HACD3 or HIGD2A or HACD1 or HACD2

47. (No1)
   6.6138e-11 prot_Q9P035 [extracellular] + pmet_HMR_2399 [cytosol] -> 2-trans-9,12,15,18-all-cis-tetracosapentaenoyl-CoA [cytosol] + H2O [cytosol]
   Genes: HACD3

48. (No1)
   2-trans-9,12,15,18-all-cis-tetracosapentaenoyl-CoA [cytosol] + H+ [cytosol] + NADPH [cytosol] + 0.0016244 prot_Q9NZ01 [extracellular] -> (9Z,12Z,15Z,18Z)-tetracosatetraenoyl-CoA [cytosol] + NADP+ [cytosol]
   Genes: TECR

49. HMR 2403
   (9Z,12Z,15Z,18Z)-tetracosatetraenoyl-CoA + H+ + NADPH + O2 -> (6Z,9Z,12Z,15Z,18Z)-tetracosapentaenoyl-CoA + 2 H2O + NADP+  (cytosol)

50. (No2)
   6.6138e-11 prot_Q9BW72 [extracellular] + pmet_HMR_2399 [cytosol] -> 2-trans-9,12,15,18-all-cis-tetracosapentaenoyl-CoA [cytosol] + H2O [cytosol]
   Genes: HIGD2A

51. (No3)
   6.6138e-11 prot_B0YJ81 [extracellular] + pmet_HMR_2399 [cytosol] -> 2-trans-9,12,15,18-all-cis-tetracosapentaenoyl-CoA [cytosol] + H2O [cytosol]
   Genes: HACD1

52. (No4)
   6.6138e-11 prot_Q6Y1H2 [extracellular] + pmet_HMR_2399 [cytosol] -> 2-trans-9,12,15,18-all-cis-tetracosapentaenoyl-CoA [cytosol] + H2O [cytosol]
   Genes: HACD2

53. (No2)
   0.00010288 prot_Q9BW60 [extracellular] + pmet_HMR_2395 [cytosol] -> 3-oxo-tetracosa-9,12,15,18-all-cis-tetraenoyl-CoA [cytosol] + CO2 [cytosol] + CoA [cytosol]
   Genes: ELOVL1

54. (No3)
   0.00010288 prot_A1L3X0 [extracellular] + pmet_HMR_2395 [cytosol] -> 3-oxo-tetracosa-9,12,15,18-all-cis-tetraenoyl-CoA [cytosol] + CO2 [cytosol] + CoA [cytosol]
   Genes: ELOVL7

55. (No4)
   0.00010288 prot_Q9H5J4 [extracellular] + pmet_HMR_2395 [cytosol] -> 3-oxo-tetracosa-9,12,15,18-all-cis-tetraenoyl-CoA [cytosol] + CO2 [cytosol] + CoA [cytosol]
   Genes: ELOVL6

56. (No5)
   0.00010288 prot_Q9NXB9 [extracellular] + pmet_HMR_2395 [cytosol] -> 3-oxo-tetracosa-9,12,15,18-all-cis-tetraenoyl-CoA [cytosol] + CO2 [cytosol] + CoA [cytosol]
   Genes: ELOVL2

57. (arm)
   (6Z,9Z,12Z,15Z,18Z)-tetracosapentaenoyl-CoA + O2 -> pmet_HMR_2408  (peroxisome)
   Genes: ACOX3 or ACOX1

58. (No1)
   12.8601 prot_O15254 [extracellular] + pmet_HMR_2408 [peroxisome] -> H2O2 [peroxisome] + trans-2-all-cis-6,9,12,15,18-tetracosahexaenoyl-CoA [peroxisome]
   Genes: ACOX3

59. (No1)
   H2O [peroxisome] + trans-2-all-cis-6,9,12,15,18-tetracosahexaenoyl-CoA [peroxisome] + 1.5288e-07 prot_P40939 [extracellular] + 1.5288e-07 prot_Q08426 [extracellular] + 1.5288e-07 prot_O75521 [extracellular] + 1.5288e-07 prot_P42126 [extracellular] -> 3(S)-hydroxy-tetracosa-6,9,12,15,18-all-cis-pentaenoyl-CoA [peroxisome]
   Genes: HADHA and EHHADH and ECI1 and ECI2

60. (No1)
   3(S)-hydroxy-tetracosa-6,9,12,15,18-all-cis-pentaenoyl-CoA [peroxisome] + NAD+ [peroxisome] + 1.5288e-07 prot_Q08426 [extracellular] + 1.5288e-07 prot_P09110 [extracellular] + 1.5288e-07 prot_P51659 [extracellular] -> 3-oxo-all-cis-6,9,12,15,18-tetracosapentaenoyl-CoA [peroxisome] + H+ [peroxisome] + NADH [peroxisome]
   Genes: ACAA1 and EHHADH and HSD17B4

61. (No1)
   3-oxo-all-cis-6,9,12,15,18-tetracosapentaenoyl-CoA [peroxisome] + CoA [peroxisome] + 1.8769e-05 prot_P09110 [extracellular] + 1.8769e-05 prot_Q9ULV0 [extracellular] -> (4Z,7Z,10Z,13Z,16Z)-docosapentaenoyl-CoA [peroxisome] + acetyl-CoA [peroxisome]
   Genes: ACAA1 and MYO5B

62. (No2)
   12.8601 prot_Q15067 [extracellular] + pmet_HMR_2408 [peroxisome] -> H2O2 [peroxisome] + trans-2-all-cis-6,9,12,15,18-tetracosahexaenoyl-CoA [peroxisome]
   Genes: ACOX1

63. (arm)
   H+ + linoleoyl-CoA + malonyl-CoA -> pmet_HMR_2423  (cytosol)
   Genes: ELOVL5 or ELOVL1 or ELOVL7 or ELOVL6 or ELOVL2

64. (No1)
   0.00010288 prot_Q9NYP7 [extracellular] + pmet_HMR_2423 [cytosol] -> 3-oxoeicosa-cis,cis-11,14-dienoyl-CoA [cytosol] + CO2 [cytosol] + CoA [cytosol]
   Genes: ELOVL5

65. (No1)
   3-oxoeicosa-cis,cis-11,14-dienoyl-CoA [cytosol] + H+ [cytosol] + NADPH [cytosol] + 4.7893e-05 prot_Q53GQ0 [extracellular] -> (3S)-hydroxy-eicosa-cis,cis-11,14-dienoyl-CoA [cytosol] + NADP+ [cytosol]
   Genes: HSD17B12

66. (arm)
   (3S)-hydroxy-eicosa-cis,cis-11,14-dienoyl-CoA -> pmet_HMR_2428  (cytosol)
   Genes: HACD3 or HIGD2A or HACD1 or HACD2

67. (No1)
   6.6138e-11 prot_Q9P035 [extracellular] + pmet_HMR_2428 [cytosol] -> H2O [cytosol] + trans,cis,cis-2,11,14-eicosatrienoyl-CoA [cytosol]
   Genes: HACD3

68. (No1)
   H+ [cytosol] + NADPH [cytosol] + trans,cis,cis-2,11,14-eicosatrienoyl-CoA [cytosol] + 0.0016244 prot_Q9NZ01 [extracellular] -> (11Z,14Z)-eicosadienoyl-CoA [cytosol] + NADP+ [cytosol]
   Genes: TECR

69. (arm)
   (11Z,14Z)-eicosadienoyl-CoA + H+ + malonyl-CoA -> pmet_HMR_2433  (cytosol)
   Genes: ELOVL5 or ELOVL1 or ELOVL7 or ELOVL6 or ELOVL2

70. (No1)
   0.00010288 prot_Q9NYP7 [extracellular] + pmet_HMR_2433 [cytosol] -> 3-oxodocasa-cis,cis-13,16-dienoyl-CoA [cytosol] + CO2 [cytosol] + CoA [cytosol]
   Genes: ELOVL5

71. (No1)
   3-oxodocasa-cis,cis-13,16-dienoyl-CoA [cytosol] + H+ [cytosol] + NADPH [cytosol] + 4.7893e-05 prot_Q53GQ0 [extracellular] -> (3S)-hydroxy-docasa-cis,cis-13,16-dienoyl-CoA [cytosol] + NADP+ [cytosol]
   Genes: HSD17B12

72. (arm)
   (3S)-hydroxy-docasa-cis,cis-13,16-dienoyl-CoA -> pmet_HMR_2435  (cytosol)
   Genes: HACD3 or HIGD2A or HACD1 or HACD2

73. (No1)
   6.6138e-11 prot_Q9P035 [extracellular] + pmet_HMR_2435 [cytosol] -> H2O [cytosol] + trans,cis,cis-2,13,16-docasatrienoyl-CoA [cytosol]
   Genes: HACD3

74. (No1)
   H+ [cytosol] + NADPH [cytosol] + trans,cis,cis-2,13,16-docasatrienoyl-CoA [cytosol] + 0.0016244 prot_Q9NZ01 [extracellular] -> (13Z,16Z)-docosadienoyl-CoA [cytosol] + NADP+ [cytosol]
   Genes: TECR

75. (No2)
   6.6138e-11 prot_Q9BW72 [extracellular] + pmet_HMR_2435 [cytosol] -> H2O [cytosol] + trans,cis,cis-2,13,16-docasatrienoyl-CoA [cytosol]
   Genes: HIGD2A

76. (No3)
   6.6138e-11 prot_B0YJ81 [extracellular] + pmet_HMR_2435 [cytosol] -> H2O [cytosol] + trans,cis,cis-2,13,16-docasatrienoyl-CoA [cytosol]
   Genes: HACD1

77. (No4)
   6.6138e-11 prot_Q6Y1H2 [extracellular] + pmet_HMR_2435 [cytosol] -> H2O [cytosol] + trans,cis,cis-2,13,16-docasatrienoyl-CoA [cytosol]
   Genes: HACD2

78. (No2)
   0.00010288 prot_Q9BW60 [extracellular] + pmet_HMR_2433 [cytosol] -> 3-oxodocasa-cis,cis-13,16-dienoyl-CoA [cytosol] + CO2 [cytosol] + CoA [cytosol]
   Genes: ELOVL1

79. (No3)
   0.00010288 prot_A1L3X0 [extracellular] + pmet_HMR_2433 [cytosol] -> 3-oxodocasa-cis,cis-13,16-dienoyl-CoA [cytosol] + CO2 [cytosol] + CoA [cytosol]
   Genes: ELOVL7

80. (No4)
   0.00010288 prot_Q9H5J4 [extracellular] + pmet_HMR_2433 [cytosol] -> 3-oxodocasa-cis,cis-13,16-dienoyl-CoA [cytosol] + CO2 [cytosol] + CoA [cytosol]
   Genes: ELOVL6

81. (No5)
   0.00010288 prot_Q9NXB9 [extracellular] + pmet_HMR_2433 [cytosol] -> 3-oxodocasa-cis,cis-13,16-dienoyl-CoA [cytosol] + CO2 [cytosol] + CoA [cytosol]
   Genes: ELOVL2

82. (No2)
   6.6138e-11 prot_Q9BW72 [extracellular] + pmet_HMR_2428 [cytosol] -> H2O [cytosol] + trans,cis,cis-2,11,14-eicosatrienoyl-CoA [cytosol]
   Genes: HIGD2A

83. (No3)
   6.6138e-11 prot_B0YJ81 [extracellular] + pmet_HMR_2428 [cytosol] -> H2O [cytosol] + trans,cis,cis-2,11,14-eicosatrienoyl-CoA [cytosol]
   Genes: HACD1

84. (No4)
   6.6138e-11 prot_Q6Y1H2 [extracellular] + pmet_HMR_2428 [cytosol] -> H2O [cytosol] + trans,cis,cis-2,11,14-eicosatrienoyl-CoA [cytosol]
   Genes: HACD2

85. (No2)
   0.00010288 prot_Q9BW60 [extracellular] + pmet_HMR_2423 [cytosol] -> 3-oxoeicosa-cis,cis-11,14-dienoyl-CoA [cytosol] + CO2 [cytosol] + CoA [cytosol]
   Genes: ELOVL1

86. (No3)
   0.00010288 prot_A1L3X0 [extracellular] + pmet_HMR_2423 [cytosol] -> 3-oxoeicosa-cis,cis-11,14-dienoyl-CoA [cytosol] + CO2 [cytosol] + CoA [cytosol]
   Genes: ELOVL7

87. (No4)
   0.00010288 prot_Q9H5J4 [extracellular] + pmet_HMR_2423 [cytosol] -> 3-oxoeicosa-cis,cis-11,14-dienoyl-CoA [cytosol] + CO2 [cytosol] + CoA [cytosol]
   Genes: ELOVL6

88. (No5)
   0.00010288 prot_Q9NXB9 [extracellular] + pmet_HMR_2423 [cytosol] -> 3-oxoeicosa-cis,cis-11,14-dienoyl-CoA [cytosol] + CO2 [cytosol] + CoA [cytosol]
   Genes: ELOVL2

89. (arm)
   FAD + gamma-linolenoyl-CoA -> pmet_HMR_3452  (mitochondria)
   Genes: ACADVL or ACADM or ACAD9

90. (No1)
   6.825e-06 prot_P49748 [extracellular] + pmet_HMR_3452 [mitochondria] -> (2E,6Z,9Z,12Z)-octadecatetraenoyl-CoA [mitochondria] + FADH2 [mitochondria]
   Genes: ACADVL

91. (No1)
   (2E,6Z,9Z,12Z)-octadecatetraenoyl-CoA [mitochondria] + H2O [mitochondria] + 4.9017e-08 prot_P30084 [extracellular] + 4.9017e-08 prot_P40939 [extracellular] + 4.9017e-08 prot_Q08426 [extracellular] -> 3(S)-hydroxy-(6Z,9Z,12Z)-octadecatrienoyl-CoA [mitochondria]
   Genes: HADHA and EHHADH and ECHS1

92. (No1)
   3(S)-hydroxy-(6Z,9Z,12Z)-octadecatrienoyl-CoA [mitochondria] + NAD+ [mitochondria] + 1.5288e-07 prot_P40939 [extracellular] + 1.5288e-07 prot_Q16836 [extracellular] + 1.5288e-07 prot_Q99714 [extracellular] -> 3-oxo-(6Z,9Z,12Z)-octadecatrienoyl-CoA [mitochondria] + H+ [mitochondria] + NADH [mitochondria]
   Genes: HSD17B10 and HADHA and HADH

93. (reversible) (No1)
   3-oxo-(6Z,9Z,12Z)-octadecatrienoyl-CoA [mitochondria] + H+ [mitochondria] + NADH [mitochondria] + 5.4466e-07 prot_P40939 [extracellular] + 5.4466e-07 prot_Q16836 [extracellular] + 5.4466e-07 prot_Q99714 [extracellular] -> 3(S)-hydroxy-(6Z,9Z,12Z)-octadecatrienoyl-CoA [mitochondria] + NAD+ [mitochondria]
   Genes: HSD17B10 and HADHA and HADH

94. (reversible) (No1)
   3-oxo-(6Z,9Z,12Z)-octadecatrienoyl-CoA [mitochondria] + CoA [mitochondria] + 1.8769e-05 prot_P40939 [extracellular] + 1.8769e-05 prot_P42765 [extracellular] + 1.8769e-05 prot_P55084 [extracellular] -> (4Z,7Z,10Z)-hexadecatrienoyl-CoA [mitochondria] + acetyl-CoA [mitochondria]
   Genes: HADHA and HADHB and ACAA2

95. (No1)
   (4Z,7Z,10Z)-hexadecatrienoyl-CoA [mitochondria] + acetyl-CoA [mitochondria] + 0.00019841 prot_P40939 [extracellular] + 0.00019841 prot_P42765 [extracellular] + 0.00019841 prot_P55084 [extracellular] -> 3-oxo-(6Z,9Z,12Z)-octadecatrienoyl-CoA [mitochondria] + CoA [mitochondria]
   Genes: HADHA and HADHB and ACAA2

96. (arm)
   (4Z,7Z,10Z)-hexadecatrienoyl-CoA + O2 -> pmet_HMR_3456  (mitochondria)
   Genes: ACADVL or ACADM or ACAD9

97. (No1)
   6.825e-06 prot_P49748 [extracellular] + pmet_HMR_3456 [mitochondria] -> (2E,4Z,7Z,10Z)-hexadecatetraenoyl-CoA [mitochondria] + H2O2 [mitochondria]
   Genes: ACADVL

98. (arm)
   (2E,4Z,7Z,10Z)-hexadecatetraenoyl-CoA + H+ + NADPH -> pmet_HMR_3457  (mitochondria)
   Genes: DECR1 or DECR2

99. (No1)
   pmet_HMR_3457 [mitochondria] + 2.924e-05 prot_Q16698 [extracellular] -> (3Z,7Z,10Z)-hexadecatrienoyl-CoA [mitochondria] + NADP+ [mitochondria]
   Genes: DECR1

100. (arm)
   (3Z,7Z,10Z)-hexadecatrienoyl-CoA -> pmet_HMR_3458  (mitochondria)
   Genes: ECI1 or ECI2

101. (No1)
   1.0175e-05 prot_P42126 [extracellular] + pmet_HMR_3458 [mitochondria] -> trans,cis,cis-2,7,10-hexadecatrienoyl-CoA [mitochondria]
   Genes: ECI1

102. (No2)
   1.0175e-05 prot_O75521 [extracellular] + pmet_HMR_3458 [mitochondria] -> trans,cis,cis-2,7,10-hexadecatrienoyl-CoA [mitochondria]
   Genes: ECI2

103. (reversible) (arm)
   (3Z,7Z,10Z)-hexadecatrienoyl-CoA + NADP+ -> pmet_HMR_3457_REV  (mitochondria)
   Genes: DECR1 or DECR2

104. (reversible) (No1)
   6.4094e-05 prot_Q16698 [extracellular] + pmet_HMR_3457_REV [mitochondria] -> (2E,4Z,7Z,10Z)-hexadecatetraenoyl-CoA [mitochondria] + H+ [mitochondria] + NADPH [mitochondria]
   Genes: DECR1

105. (reversible) (No2)
   6.4094e-05 prot_Q9NUI1 [extracellular] + pmet_HMR_3457_REV [mitochondria] -> (2E,4Z,7Z,10Z)-hexadecatetraenoyl-CoA [mitochondria] + H+ [mitochondria] + NADPH [mitochondria]
   Genes: DECR2

106. (No2)
   pmet_HMR_3457 [mitochondria] + 2.924e-05 prot_Q9NUI1 [extracellular] -> (3Z,7Z,10Z)-hexadecatrienoyl-CoA [mitochondria] + NADP+ [mitochondria]
   Genes: DECR2

107. (No2)
   1.4468e-05 prot_P11310 [extracellular] + pmet_HMR_3456 [mitochondria] -> (2E,4Z,7Z,10Z)-hexadecatetraenoyl-CoA [mitochondria] + H2O2 [mitochondria]
   Genes: ACADM

108. (No3)
   2.8637e-08 prot_Q9H845 [extracellular] + pmet_HMR_3456 [mitochondria] -> (2E,4Z,7Z,10Z)-hexadecatetraenoyl-CoA [mitochondria] + H2O2 [mitochondria]
   Genes: ACAD9

109. (No2)
   1.4468e-05 prot_P11310 [extracellular] + pmet_HMR_3452 [mitochondria] -> (2E,6Z,9Z,12Z)-octadecatetraenoyl-CoA [mitochondria] + FADH2 [mitochondria]
   Genes: ACADM

110. (No3)
   2.8637e-08 prot_Q9H845 [extracellular] + pmet_HMR_3452 [mitochondria] -> (2E,6Z,9Z,12Z)-octadecatetraenoyl-CoA [mitochondria] + FADH2 [mitochondria]
   Genes: ACAD9

Subsystem: Omega-6 fatty acid metabolism